One subsystem of 2702.454 (emmamglass/bacterialvaginosis_interactions), a genome-scale metabolic model of Gardnerella vaginalis: 3 reactions and 2 genes.
The model file names no subsystems; reactions are grouped by the subsystem or pathway that their identifiers have in BiGG, VMH, KEGG or MetaCyc, so a group may be only a fragment of its pathway.
Identifiers like gvh:HMPREF9231_0976 are KEGG genes, often of other species, which seem to stand in for this genome's matching genes.

- ATP + Acetate <=> Acetylphosphate + ADP in the cytosol. Acetate Kinase (Ec:2.7.2.1) (EC 2.7.2.15), encoded by gvh:HMPREF9231_0976.
- Phosphate + Acetyl-CoA <=> CoA + Acetylphosphate in the cytosol. Acetyl-Coa:Phosphate Acetyltransferase (EC 2.3.1.8), encoded by gvh:HMPREF9231_0975.
- Cysteamine + O2 <=> H+ + Hypotaurine in the cytosol. Cysteamine:oxygen oxidoreductase (EC 1.13.11.19), no gene assigned.

Subsystem: Taurine and hypotaurine metabolism